Model Exported from COBRA Toolbox (emilpaulitz/PCM): MetaCyc:stachyose degradation
Organism: an organism or community that the file does not name
10 reactions and 2 genes.

1. UTP:alpha-D-galactose-1-phosphate uridylyltransferase (R00502)
   Uridine triphosphate + alpha-D-Galactose 1-phosphate => Diphosphate, Pyrophosphate + UDP-alpha-D-galactose + H+, proton  (chloroplast)
   Note: Evidence and GPR from Uniprot or BRENDA

2. UTP:alpha-D-galactose-1-phosphate uridylyltransferase (reversible) (R00502_REV)
   Diphosphate, Pyrophosphate + UDP-alpha-D-galactose + H+, proton => Uridine triphosphate + alpha-D-Galactose 1-phosphate  (chloroplast)
   Note: Evidence and GPR from Uniprot or BRENDA

3. UDPG pyrophosphorylase (UGPase_h), EC 2.7.7.9
   Uridine triphosphate + H+, proton + Glucose 1-phosphate => Diphosphate, Pyrophosphate + UDP-Glucose  (chloroplast)
   Genes: ATCol_0_3G49910

4. UDPG pyrophosphorylase (reversible) (UGPase_h_REV), EC 2.7.7.9
   Diphosphate, Pyrophosphate + UDP-Glucose => Uridine triphosphate + H+, proton + Glucose 1-phosphate  (chloroplast)
   Genes: ATCol_0_3G49910

5. UDP-glucose:alpha-D-galactose-1-phosphate uridylyltransferase (reversible) (R00955_REV)
   UDP-alpha-D-galactose + 2 H+, proton + Glucose 1-phosphate => UDP-Glucose + alpha-D-Galactose 1-phosphate  (chloroplast)
   Note: Evidence and GPR from Uniprot or BRENDA

6. UDP-glucose:alpha-D-galactose-1-phosphate uridylyltransferase (R00955)
   UDP-Glucose + alpha-D-Galactose 1-phosphate => UDP-alpha-D-galactose + 2 H+, proton + Glucose 1-phosphate  (chloroplast)
   Note: Evidence and GPR from Uniprot or BRENDA

7. UDPG epimerase (reversible) (UGE_h_REV), EC 5.1.3.2
   UDP-alpha-D-galactose => UDP-Glucose  (chloroplast)
   Genes: ATCol_0_2G43510

8. UDPG epimerase (UGE_h), EC 5.1.3.2
   UDP-Glucose => UDP-alpha-D-galactose  (chloroplast)
   Genes: ATCol_0_2G43510

9. ATP:alpha-D-galactose 1-phosphotransferase (R01092)
   Adenosine 5-triphosphate + H+, proton + alpha-D-Galactose => Adenosine 5-diphosphate + alpha-D-Galactose 1-phosphate  (chloroplast)
   Note: Evidence and GPR from Uniprot or BRENDA

10. ATP:alpha-D-galactose 1-phosphotransferase (reversible) (R01092_REV)
   Adenosine 5-diphosphate + alpha-D-Galactose 1-phosphate => Adenosine 5-triphosphate + H+, proton + alpha-D-Galactose  (chloroplast)
   Note: Evidence and GPR from Uniprot or BRENDA